Glycerolipid metabolism in an organism or community that the file does not name
Subsystem of SRR9220403.asm1 (Gibbons-Lab/2021_microbiome_course_data), a genome-scale metabolic model of an organism or community that the file does not name. It holds 3 reactions and 10 genes.
The model file names no subsystems; reactions are grouped by the subsystem or pathway that their identifiers have in BiGG, VMH, KEGG or MetaCyc, so a group may be only a fragment of its pathway.

1. Alcohol dehydrogenase  glycerol  NADP, EC 1.1.1.2, 1.1.1.21, 1.1.1.372, 1.1.1.72
   D-Glyceraldehyde + H+ + Nicotinamide adenine dinucleotide phosphate - reduced <=> Glycerol + Nicotinamide adenine dinucleotide phosphate  (cytosol)
   Genes: k141_103_80 or k141_390_24 or k141_42_11 or k141_435_48 or k141_676_12 or k141_8_28

2. Dihydroxyacetone kinase, EC 2.7.1.29
   ATP + Dihydroxyacetone => ADP + Dihydroxyacetone phosphate + H+  (cytosol)
   Genes: k141_234_1 or k141_768_16

3. D-Glyceraldehyde dehydrogenase, EC 1.2.1.3
   D-Glyceraldehyde + H2O + Nicotinamide adenine dinucleotide => (R)-Glycerate + 2 H+ + Nicotinamide adenine dinucleotide - reduced  (cytosol)
   Genes: k141_42_13 or k141_761_51

Genes: k141_103_80, k141_390_24, k141_42_11, k141_435_48, k141_676_12, k141_8_28, k141_234_1, k141_768_16, k141_42_13, k141_761_51